AGORA2 Helicobacter pylori GAM254Ai: Heme synthesis
Organism: Helicobacter pylori GAM254Ai
8 reactions and 8 genes.
Reactions are grouped by the subsystem they have in other AGORA2 strains.

1. Ferrochelatase, Cytosol (FCLTc)
   Fe2+ + Protoporphyrin => 2 H+ + Protoheme  (cytoplasm)
   Genes: HMPREF1415_RS07490

2. glutamate-1-semialdehyde aminotransferase (G1SAT), EC 5.4.3.8
   L-Glutamate 1-semialdehyde <=> 5-Amino-4-oxopentanoate  (cytoplasm)
   Genes: HMPREF1415_RS05740

3. Porphobilinogen Synthase (PPBNGS), EC 4.2.1.24
   2 5-Amino-4-oxopentanoate => 2 H2O + H+ + Porphobilinogen  (cytoplasm)
   Genes: HMPREF1415_RS06475

4. Hydroxymethylbilane Synthase (HMBS), EC 2.5.1.61, 4.3.1.8
   H2O + 4 Porphobilinogen => Hydroxymethylbilane + 4 Ammonium  (cytoplasm)
   Genes: HMPREF1415_RS06085

5. Uroporphyrinogen-Iii Synthase (UPP3S), EC 4.2.1.75
   Hydroxymethylbilane => H2O + Uroporphyrinogen III  (cytoplasm)
   Genes: HMPREF1415_RS08670 or WP_001207063.1

6. Uroporphyrinogen Decarboxylase (Uroporphyrinogen Iii) (UPPDC1), EC 4.1.1.37
   4 H+ + Uroporphyrinogen III => 4 CO2 + Coproporphyrinogen III  (cytoplasm)
   Genes: HMPREF1415_RS04800

7. Coproporphyrinogen Oxidase (O2 Required) (CPPPGO), EC 1.3.3.3
   Coproporphyrinogen III + 2 H+ + O2 => 2 CO2 + 2 H2O + Protoporphyrinogen IX  (cytoplasm)
   Genes: HMPREF1415_RS08680

8. uroporphyrinogen decarboxylase (uroporphyrinogen I) (UPPDC2b), EC 4.1.1.37
   UroporphyrinogenI + 4 H+ => 4 CO2 + Coproporphyrinogen I  (cytoplasm)
   Genes: HMPREF1415_RS04800

Genes: HMPREF1415_RS08680, HMPREF1415_RS07490, HMPREF1415_RS05740, HMPREF1415_RS06085, HMPREF1415_RS06475, HMPREF1415_RS08670, WP_001207063.1, HMPREF1415_RS04800